Arachidonic acid metabolism in an organism or community that the file does not name
Subsystem of metaCyc (sthiele/pyasp), a genome-scale metabolic model of an organism or community that the file does not name. It holds 6 reactions.
The model file names no subsystems; reactions are grouped by the subsystem or pathway that their identifiers have in BiGG, VMH, KEGG or MetaCyc, so a group may be only a fragment of its pathway.

1. arachidonate:oxygen 12-oxidoreductase (ARACHIDONATE-12-LIPOXYGENASE-RXN)
   oxygen: O2 + arachidonate: C20H31O2 ⇌ (5Z,8Z,10E,14Z)-(12S)-12-hydroperoxyicosa-5,8,10,14-tetraenoate: C20H31O4  (CCO-CYTOSOL)

2. Arachidonate:oxygen 15-oxidoreductase (ARACHIDONATE-15-LIPOXYGENASE-RXN)
   oxygen: O2 + arachidonate: C20H31O2 ⇌ (5Z,8Z,11Z,13E)-(15S)-15-hydroperoxyicosa-5,8,11,13-tetraenoate: C20H31O4  (CCO-CYTOSOL)

3. Arachidonate:oxygen 8-oxidoreductase (ARACHIDONATE-8-LIPOXYGENASE-RXN)
   oxygen: O2 + arachidonate: C20H31O2 ⇌ (5Z,9E,11Z,14Z)-(8R)-8-hydroperoxyicosa-5,9,11,14-tetraenoate: C20H31O4  (CCO-CYTOSOL)

4. (5Z,13E)-(15S)-9alpha,11alpha,15-trihydroxyprosta-5,13- (PROSTAGLANDIN-E2-9-REDUCTASE-RXN)
   (5z,13e)-(15s)-9-alpha,11-alpha,15-trihydroxyprosta-5,13-dienoate: C20H33O5 + NADP+: C21H25N7O17P3 ⇌ NADPH: C21H26N7O17P3 + (5Z,13E)-(15S)-11,15-dihydroxy-9-oxoprosta-5,13-dienoate: C20H31O5 + H+: H  (CCO-CYTOSOL)

5. (6Z,8E,10E,14Z)-(5S,12R)-5,12-Dihydroxyicosa-6,8,10,14- (LEUKOTRIENE-B4-20-MONOOXYGENASE-RXN)
   H+: H + (6z,8e,10e,14z)-(5s,12r)-5,12-dihydroxyicosa-6,8,10,14-tetraenoate: C20H31O4 + oxygen: O2 + NADPH: C21H26N7O17P3 ⇌ H2O: H2O + NADP+: C21H25N7O17P3 + (6Z,8E,10E,14Z)-(5S,12R)-5,12,20-Trihydroxyicosa-6,8,10,14- tetraenoate: C20H31O5  (CCO-CYTOSOL)

6. (7E,9E,11Z,14Z)-(5S,6R)-6-(cystein-S-yl)-5-hydroxyicosa-7,9,11,14- (LEUKOTRIENE-E4-20-MONOOXYGENASE-RXN)
   H+: H + oxygen: O2 + NADPH: C21H26N7O17P3 + (7E,9E,11Z,14Z)-(5S,6R)-6-(cystein-S-yl)-5-hydroxyicosa-7,9,11, 14-tetraenoate: C23H36NO5S ⇌ H2O: H2O + NADP+: C21H25N7O17P3 + 20-hydroxy-leukotriene-E4: C23H36NO6S  (CCO-CYTOSOL)